Ubiquinone and other terpenoid-quinone biosynthesis - Listeria monocytogenes M7 (serotype 4a)
KEGG pathway lmq00130
Organism: Listeria monocytogenes M7 (serotype 4a) (Prokaryotes > Bacteria > Bacilli > Listeria)
The steps and any description are KEGG's general ones. This genome's genes are matched to them by orthology.
Class: Metabolism > Metabolism of cofactors and vitamins

Menaquinone biosynthesis, chorismate (+ polyprenyl-PP) => menaquinol (module M00116, complete in this genome):
Step 1: Chorismate <=> Isochorismate (R01717, EC 5.4.4.2). Catalysed by menaquinone-specific isochorismate synthase: menF (LMM7_1765).
Step 2: Isochorismate => 2-Succinyl-5-enolpyruvyl-6-hydroxy-3-cyclohexene-1-carboxylate. Isochorismate + 2-Oxoglutarate <=> 2-Succinyl-5-enolpyruvyl-6-hydroxy-3-cyclohexene-1-carboxylate + CO2 (R08165, EC 2.2.1.9). Catalysed by 2-succinyl-5-enolpyruvyl-6-hydroxy-3-cyclohexene-1-carboxylate synthase: menD (LMM7_1764).
Step 3: 2-Succinyl-5-enolpyruvyl-6-hydroxy-3-cyclohexene-1-carboxylate => (1R,6R)-6-Hydroxy-2-succinylcyclohexa-2,4-diene-1-carboxylate. 2-Succinyl-5-enolpyruvyl-6-hydroxy-3-cyclohexene-1-carboxylate <=> (1R,6R)-6-Hydroxy-2-succinylcyclohexa-2,4-diene-1-carboxylate + Pyruvate (R08166, EC 4.2.99.20). Catalysed by 2-succinyl-6-hydroxy-2,4-cyclohexadiene-1-carboxylate synthase: LMM7_1763.
Step 4: (1R,6R)-6-Hydroxy-2-succinylcyclohexa-2,4-diene-1-carboxylate => 2-Succinylbenzoate. 2-Succinylbenzoate + H2O <=> (1R,6R)-6-Hydroxy-2-succinylcyclohexa-2,4-diene-1-carboxylate (R04031, EC 4.2.1.113). Catalysed by o-succinylbenzoate synthase: menC (LMM7_2562).
Step 5: 2-Succinylbenzoate => 2-Succinylbenzoyl-CoA. ATP + 2-Succinylbenzoate + CoA <=> AMP + Diphosphate + 2-Succinylbenzoyl-CoA (R04030, EC 6.2.1.26). Catalysed by o-succinylbenzoate---CoA ligase: menE (LMM7_1761).
Step 6: 2-Succinylbenzoyl-CoA <=> 1,4-Dihydroxy-2-naphthoyl-CoA. 2-Succinylbenzoyl-CoA <=> 1,4-Dihydroxy-2-naphthoyl-CoA + H2O (R07263, EC 4.1.3.36). Catalysed by naphthoate synthase: menB (LMM7_1762).
Step 7: 1,4-Dihydroxy-2-naphthoyl-CoA => 1,4-Dihydroxy-2-naphthoate. 1,4-Dihydroxy-2-naphthoyl-CoA + H2O <=> 1,4-Dihydroxy-2-naphthoate + CoA (R07262, EC 3.1.2.28). Catalysed by 1,4-dihydroxy-2-naphthoyl-CoA hydrolase: ydiI_comA (LMM7_2430).
Step 8: 1,4-Dihydroxy-2-naphthoate + all-trans-Polyprenyl diphosphate => Demethylmenaquinol. all-trans-Polyprenyl diphosphate + 1,4-Dihydroxy-2-naphthoate <=> Demethylmenaquinol + Diphosphate + CO2 (R10757, EC 2.5.1.74). Catalysed by 1,4-dihydroxy-2-naphthoate polyprenyltransferase: menA (LMM7_1766).
Step 9: Demethylmenaquinol => Menaquinol. Demethylmenaquinol + S-Adenosyl-L-methionine <=> Menaquinol + S-Adenosyl-L-homocysteine (R09736, EC 2.1.1.163). Catalysed by demethylmenaquinone methyltransferase / 2-methoxy-6-polyprenyl-1,4-benzoquinol methylase: menG (LMM7_2024).

Further reactions:
2-Methoxy-6-all-trans-polyprenyl-1,4-benzoquinol => 5-Methoxy-2-methyl-3-(all-trans-polyprenyl)benzene-1,4-diol. S-Adenosyl-L-methionine + 2-Methoxy-6-all-trans-polyprenyl-1,4-benzoquinol <=> S-Adenosyl-L-homocysteine + 5-Methoxy-2-methyl-3-(all-trans-polyprenyl)benzene-1,4-diol (R09737, EC 2.1.1.201). Catalysed by demethylmenaquinone methyltransferase / 2-methoxy-6-polyprenyl-1,4-benzoquinol methylase: menG.
Phylloquinone => Phylloquinol. Phylloquinone + NADH + H+ <=> Phylloquinol + NAD+ (R03816, EC 1.6.5.2). Catalysed by NAD(P)H dehydrogenase (quinone): ycaK (LMM7_1881); NAD(P)H dehydrogenase (quinone): ytfG (LMM7_0472).
Menaquinone => Menaquinol. Menaquinone + H+ + NADH <=> Menaquinol + NAD+ (R02964, EC 1.6.5.2). Catalysed by NAD(P)H dehydrogenase (quinone): ycaK; NAD(P)H dehydrogenase (quinone): ytfG.
2-Polyprenyl-6-methoxy-1,4-benzoquinone + S-Adenosyl-L-methionine <=> 2-Polyprenyl-3-methyl-6-methoxy-1,4-benzoquinone + S-Adenosyl-L-homocysteine (R08774). Catalysed by demethylmenaquinone methyltransferase / 2-methoxy-6-polyprenyl-1,4-benzoquinol methylase: menG.

Modules complete in this genome:
Menaquinone biosynthesis, chorismate (+ polyprenyl-PP) => menaquinol (M00116)
